One subsystem of AGORA2 Campylobacter jejuni subsp jejuni 6399, a genome-scale metabolic model of Campylobacter jejuni subsp jejuni 6399, version 2.01: 11 reactions and 15 genes.

1. adenylsuccinate lyase, EC 4.3.2.2
   N6-(1,2-Dicarboxyethyl)-AMP <-> AMP + Fumarate  (cytosol)
   Genes: (CJMHH3_RS07820 or WP_002852998.1 or WP_002858787.1 or WP_002857989.1 or CJMHH3_RS00280) or (CJMHH3_RS00280 or WP_002857989.1 or CJMHH3_RS07820 or WP_002852998.1 or WP_002858787.1)

2. adenylosuccinate lyase, EC 4.3.2.2
   (S)-2-[5-Amino-1-(5-phospho-D-ribosyl)imidazole-4-carboxamido]succinate <-> 5-Amino-1-(5-Phospho-D-ribosyl)imidazole-4-carboxamide + Fumarate  (cytosol)
   Genes: (WP_002852998.1 or WP_002858787.1 or CJMHH3_RS07820 or WP_002857989.1 or CJMHH3_RS00280) or (WP_002858787.1 or WP_002852998.1 or CJMHH3_RS07820 or WP_002857989.1 or CJMHH3_RS00280)

3. Phosphoribosylaminoimidazolecarboxamide Formyltransferase, EC 2.1.2.3
   10-Formyltetrahydrofolate + 5-Amino-1-(5-Phospho-D-ribosyl)imidazole-4-carboxamide <-> 5-Formamido-1-(5-phospho-D-ribosyl)imidazole-4-carboxamide + 5,6,7,8-Tetrahydrofolate  (cytosol)
   Genes: 1111074.3.565_12.peg

4. IMP Cyclohydrolase, EC 2.1.2.3, 3.5.4.10
   H2O + IMP <-> 5-Formamido-1-(5-phospho-D-ribosyl)imidazole-4-carboxamide  (cytosol)
   Genes: 1111074.3.565_12.peg

5. Glutamine Phosphoribosyldiphosphate Amidotransferase, EC 2.4.2.14
   L-glutamine + H2O + 5-Phospho-alpha-D-ribose 1-diphosphate -> L-glutamate + Diphosphate + 5-Phospho-beta-D-ribosylamine  (cytosol)
   Genes: 1111074.3.1644.peg

6. phosphoribosylglycinamide synthetase, EC 6.3.4.13
   ATP + Glycine + 5-Phospho-beta-D-ribosylamine -> ADP + N1-(5-Phospho-D-ribosyl)glycinamide + H+ + phosphate  (cytosol)
   Genes: 1111074.3.684.peg

7. phosphoribosylglycinamide formyltransferase, irreversible, EC 2.1.2.2
   10-Formyltetrahydrofolate + N1-(5-Phospho-D-ribosyl)glycinamide -> N2-Formyl-N1-(5-phospho-D-ribosyl)glycinamide + H+ + 5,6,7,8-Tetrahydrofolate  (cytosol)
   Genes: 1111074.3.1653_3.peg

8. Phosphoribosylformylglycinamidine Synthase, EC 6.3.5.3
   ATP + N2-Formyl-N1-(5-phospho-D-ribosyl)glycinamide + L-glutamine + H2O -> ADP + 2-(Formamido)-N1-(5-phospho-D-ribosyl)acetamidine + L-glutamate + H+ + phosphate  (cytosol)
   Genes: 1111074.3.563_5.peg or 1111074.3.821_6.peg or 1111074.3.822_7.peg

9. phosphoribosylaminoimidazole synthase, EC 6.3.3.1
   ATP + 2-(Formamido)-N1-(5-phospho-D-ribosyl)acetamidine -> ADP + 5-amino-1-(5-phospho-D-ribosyl)imidazole + 2 H+ + phosphate  (cytosol)
   Genes: 1111074.3.212_8.peg

10. Phosphoribosylaminoimidazole carboxylase, EC 4.1.1.21
   5-amino-1-(5-phospho-D-ribosyl)imidazole + ATP + Bicarbonate -> 5-amino-1-(5-phospho-D-ribosyl)imidazole-4-carboxylate + ADP + H+ + phosphate  (cytosol)
   Genes: 1111074.3.1211_22.peg

11. phosphoribosylaminoimidazolesuccinocarboxamide synthase, EC 6.3.2.6
   5-amino-1-(5-phospho-D-ribosyl)imidazole-4-carboxylate + L-aspartate + ATP -> (S)-2-[5-Amino-1-(5-phospho-D-ribosyl)imidazole-4-carboxamido]succinate + ADP + H+ + phosphate  (cytosol)
   Genes: 1111074.3.823_10.peg

Genes: CJMHH3_RS07820, WP_002852998.1, WP_002858787.1, WP_002857989.1, CJMHH3_RS00280, 1111074.3.565_12.peg, 1111074.3.1211_22.peg, 1111074.3.1653_3.peg, 1111074.3.1644.peg, 1111074.3.684.peg, 1111074.3.212_8.peg, 1111074.3.823_10.peg, 1111074.3.563_5.peg, 1111074.3.821_6.peg, 1111074.3.822_7.peg

Subsystem: Purine synthesis